Model Exported from COBRA Toolbox (emilpaulitz/PCM): Phenylalanine, tyrosine and tryptophan biosynthesis
Organism: Arabidopsis thaliana
76 reactions and 27 genes.

- H+, proton + Arogenate + 2.04016 prot_Q9SGD6 → H2O, water + CO2, carbon dioxide + Phenylalanine in the chloroplast. AGN dehydratase (EC 4.2.1.91), encoded by ADT6 [At1g08250]. Rhea 12536, 12537; KEGG R00691; MetaNetX MNXR95958.
- H2O, water + Pyruvate + H+, proton + Anthranilate + 12.636 prot_Q9FXK1 → Chorismate + Ammonia in the chloroplast. chorismate pyruvate-lyase (amino-accepting; anthranilate-forming) (reversible) (EC 4.1.3.27), encoded by AT1G24807 [At1g24807]. KEGG R00985; MetaNetX MNXR152986.
- Chorismate + Ammonia + 12.636 prot_Q9FXK1 → H2O, water + Pyruvate + H+, proton + Anthranilate in the chloroplast. chorismate pyruvate-lyase (amino-accepting; anthranilate-forming) (EC 4.1.3.27), encoded by AT1G24807 [At1g24807]. KEGG R00985; MetaNetX MNXR152986.
- H2O, water + Pyruvate + H+, proton + Anthranilate + 11.8257 prot_Q9FE37 → Chorismate + Ammonia in the chloroplast. chorismate pyruvate-lyase (amino-accepting; anthranilate-forming) (reversible) (EC 4.1.3.27), encoded by AT1G24909 [At1g24909]. KEGG R00985; MetaNetX MNXR152986.
- Chorismate + Ammonia + 11.8257 prot_Q9FE37 → H2O, water + Pyruvate + H+, proton + Anthranilate in the chloroplast. chorismate pyruvate-lyase (amino-accepting; anthranilate-forming) (EC 4.1.3.27), encoded by AT1G24909 [At1g24909]. KEGG R00985; MetaNetX MNXR152986.
- H2O, water + Pyruvate + H+, proton + Anthranilate + 11.8257 prot_Q9FE37 → Chorismate + Ammonia in the chloroplast. chorismate pyruvate-lyase (amino-accepting; anthranilate-forming) (reversible) (EC 4.1.3.27), encoded by AT1G24909 [At1g24909]. KEGG R00985; MetaNetX MNXR152986.
- Chorismate + Ammonia + 11.8257 prot_Q9FE37 → H2O, water + Pyruvate + H+, proton + Anthranilate in the chloroplast. chorismate pyruvate-lyase (amino-accepting; anthranilate-forming) (EC 4.1.3.27), encoded by AT1G24909 [At1g24909]. KEGG R00985; MetaNetX MNXR152986.
- H2O, water + Pyruvate + H+, proton + Anthranilate + 11.8257 prot_Q9FE37 → Chorismate + Ammonia in the chloroplast. chorismate pyruvate-lyase (amino-accepting; anthranilate-forming) (reversible) (EC 4.1.3.27), encoded by AT1G24909 [At1g24909]. KEGG R00985; MetaNetX MNXR152986.
- Chorismate + Ammonia + 11.8257 prot_Q9FE37 → H2O, water + Pyruvate + H+, proton + Anthranilate in the chloroplast. chorismate pyruvate-lyase (amino-accepting; anthranilate-forming) (EC 4.1.3.27), encoded by AT1G24909 [At1g24909]. KEGG R00985; MetaNetX MNXR152986.
- H2O, water + Pyruvate + H+, proton + Anthranilate + 14.5881 prot_Q42565 → Chorismate + Ammonia in the chloroplast. chorismate pyruvate-lyase (amino-accepting; anthranilate-forming) (reversible) (EC 4.1.3.27), encoded by ASB1 [At1g25220]. KEGG R00985; MetaNetX MNXR152986.
- Chorismate + Ammonia + 14.5881 prot_Q42565 → H2O, water + Pyruvate + H+, proton + Anthranilate in the chloroplast. chorismate pyruvate-lyase (amino-accepting; anthranilate-forming) (EC 4.1.3.27), encoded by ASB1 [At1g25220]. KEGG R00985; MetaNetX MNXR152986.
- H2O, water + Pyruvate + H+, proton + Anthranilate + 33.4368 prot_P32069 → Chorismate + Ammonia in the chloroplast. chorismate pyruvate-lyase (amino-accepting; anthranilate-forming) (reversible) (EC 4.1.3.27), encoded by ASA2 [At2g29690]. KEGG R00985; MetaNetX MNXR152986.
- Chorismate + Ammonia + 33.4368 prot_P32069 → H2O, water + Pyruvate + H+, proton + Anthranilate in the chloroplast. chorismate pyruvate-lyase (amino-accepting; anthranilate-forming) (EC 4.1.3.27), encoded by ASA2 [At2g29690]. KEGG R00985; MetaNetX MNXR152986.
- H2O, water + Pyruvate + H+, proton + Anthranilate + 31.5484 prot_A0A1I9LMN9 → Chorismate + Ammonia in the chloroplast. chorismate pyruvate-lyase (amino-accepting; anthranilate-forming) (reversible) (EC 4.1.3.27), encoded by AT3G55870 [At3g55870]. KEGG R00985; MetaNetX MNXR152986.
- Chorismate + Ammonia + 31.5484 prot_A0A1I9LMN9 → H2O, water + Pyruvate + H+, proton + Anthranilate in the chloroplast. chorismate pyruvate-lyase (amino-accepting; anthranilate-forming) (EC 4.1.3.27), encoded by AT3G55870 [At3g55870]. KEGG R00985; MetaNetX MNXR152986.
- H2O, water + Pyruvate + H+, proton + Anthranilate + 31.7586 prot_P32068 → Chorismate + Ammonia in the chloroplast. chorismate pyruvate-lyase (amino-accepting; anthranilate-forming) (reversible) (EC 4.1.3.27), encoded by ASA1 [At5g05730]. KEGG R00985; MetaNetX MNXR152986.
- Chorismate + Ammonia + 31.7586 prot_P32068 → H2O, water + Pyruvate + H+, proton + Anthranilate in the chloroplast. chorismate pyruvate-lyase (amino-accepting; anthranilate-forming) (EC 4.1.3.27), encoded by ASA1 [At5g05730]. KEGG R00985; MetaNetX MNXR152986.
- H2O, water + Pyruvate + H+, proton + Anthranilate + 14.5216 prot_Q9FJM5 → Chorismate + Ammonia in the chloroplast. chorismate pyruvate-lyase (amino-accepting; anthranilate-forming) (reversible) (EC 4.1.3.27), encoded by AT5G57890 [At5g57890]. KEGG R00985; MetaNetX MNXR152986.
- Chorismate + Ammonia + 14.5216 prot_Q9FJM5 → H2O, water + Pyruvate + H+, proton + Anthranilate in the chloroplast. chorismate pyruvate-lyase (amino-accepting; anthranilate-forming) (EC 4.1.3.27), encoded by AT5G57890 [At5g57890]. KEGG R00985; MetaNetX MNXR152986.
- H2O, water + Phenylpyruvate + CO2, carbon dioxide + 2.04016 prot_Q9SGD6 → H+, proton + Prephenate in the chloroplast. prephenate hydro-lyase (decarboxylating; phenylpyruvate-forming) (reversible) (EC 4.2.1.91, 4.2.1.51), encoded by ADT6 [At1g08250]. Rhea 21648, 21649; KEGG R01373; MetaNetX MNXR151441.
- H+, proton + Arogenate + 1.98566 prot_Q9SA96 → H2O, water + CO2, carbon dioxide + Phenylalanine in the chloroplast. AGN dehydratase (EC 4.2.1.91), encoded by ADT1 [At1g11790]. Rhea 12536, 12537; KEGG R00691; MetaNetX MNXR95958.
- H2O, water + Phenylpyruvate + CO2, carbon dioxide + 1.98566 prot_Q9SA96 → H+, proton + Prephenate in the chloroplast. prephenate hydro-lyase (decarboxylating; phenylpyruvate-forming) (reversible) (EC 4.2.1.91, 4.2.1.51), encoded by ADT1 [At1g11790]. Rhea 21648, 21649; KEGG R01373; MetaNetX MNXR151441.
- H+, proton + Arogenate + 2.09936 prot_Q9ZUY3 → H2O, water + CO2, carbon dioxide + Phenylalanine in the chloroplast. AGN dehydratase (EC 4.2.1.91), encoded by PD1 [At2g27820]. Rhea 12536, 12537; KEGG R00691; MetaNetX MNXR95958.
- H2O, water + Phenylpyruvate + CO2, carbon dioxide + 2.09936 prot_Q9ZUY3 → H+, proton + Prephenate in the chloroplast. prephenate hydro-lyase (decarboxylating; phenylpyruvate-forming) (reversible) (EC 4.2.1.91, 4.2.1.51), encoded by PD1 [At2g27820]. Rhea 21648, 21649; KEGG R01373; MetaNetX MNXR151441.
- H+, proton + Arogenate + 1.91781 prot_Q9SSE7 → H2O, water + CO2, carbon dioxide + Phenylalanine in the chloroplast. AGN dehydratase (EC 4.2.1.91), encoded by ADT2 [At3g07630]. Rhea 12536, 12537; KEGG R00691; MetaNetX MNXR95958.
- H2O, water + Phenylpyruvate + CO2, carbon dioxide + 1.91781 prot_Q9SSE7 → H+, proton + Prephenate in the chloroplast. prephenate hydro-lyase (decarboxylating; phenylpyruvate-forming) (reversible) (EC 4.2.1.91, 4.2.1.51), encoded by ADT2 [At3g07630]. Rhea 21648, 21649; KEGG R01373; MetaNetX MNXR151441.
- H+, proton + Arogenate + 2.0913 prot_O22241 → H2O, water + CO2, carbon dioxide + Phenylalanine in the chloroplast. AGN dehydratase (EC 4.2.1.91), encoded by ADT4 [At3g44720]. Rhea 12536, 12537; KEGG R00691; MetaNetX MNXR95958.
- H2O, water + Phenylpyruvate + CO2, carbon dioxide + 2.0913 prot_O22241 → H+, proton + Prephenate in the chloroplast. prephenate hydro-lyase (decarboxylating; phenylpyruvate-forming) (reversible) (EC 4.2.1.91, 4.2.1.51), encoded by ADT4 [At3g44720]. Rhea 21648, 21649; KEGG R01373; MetaNetX MNXR151441.
- H+, proton + Arogenate + 2.09144 prot_Q9FNJ8 → H2O, water + CO2, carbon dioxide + Phenylalanine in the chloroplast. AGN dehydratase (EC 4.2.1.91), encoded by ADT5 [At5g22630]. Rhea 12536, 12537; KEGG R00691; MetaNetX MNXR95958.
- H2O, water + Phenylpyruvate + CO2, carbon dioxide + 2.09144 prot_Q9FNJ8 → H+, proton + Prephenate in the chloroplast. prephenate hydro-lyase (decarboxylating; phenylpyruvate-forming) (reversible) (EC 4.2.1.91, 4.2.1.51), encoded by ADT5 [At5g22630]. Rhea 21648, 21649; KEGG R01373; MetaNetX MNXR151441.
- H+, proton + Prephenate + 77.7812 prot_Q9SGD6 → H2O, water + Phenylpyruvate + CO2, carbon dioxide in the chloroplast. prephenate hydro-lyase (decarboxylating; phenylpyruvate-forming) (EC 4.2.1.91, 4.2.1.51), encoded by ADT6 [At1g08250]. Rhea 21648, 21649; KEGG R01373; MetaNetX MNXR151441.
- Glutamate + Phenylpyruvate + 0.0246806 prot_Q9SIE1 → alpha-Ketoglutarate, 2-Oxoglutarate + Phenylalanine in the chloroplast. L-Phenylalanine:2-oxoglutarate aminotransferase (reversible) (EC 2.6.1.1, 2.6.1.9), encoded by AAT [At2g22250]. Rhea 25152, 25153; KEGG R00694; MetaNetX MNXR126234.
- alpha-Ketoglutarate, 2-Oxoglutarate + Phenylalanine + 0.0246806 prot_Q9SIE1 → Glutamate + Phenylpyruvate in the chloroplast. L-Phenylalanine:2-oxoglutarate aminotransferase (EC 2.6.1.1, 2.6.1.9), encoded by AAT [At2g22250]. Rhea 25152, 25153; KEGG R00694; MetaNetX MNXR126234.
- Glutamate + Phenylpyruvate + 0.0241149 prot_P46248 → alpha-Ketoglutarate, 2-Oxoglutarate + Phenylalanine in the chloroplast. L-Phenylalanine:2-oxoglutarate aminotransferase (reversible) (EC 2.6.1.1, 2.6.1.9), encoded by ASP5 [At4g31990]. Rhea 25152, 25153; KEGG R00694; MetaNetX MNXR126234.
- alpha-Ketoglutarate, 2-Oxoglutarate + Phenylalanine + 0.0241149 prot_P46248 → Glutamate + Phenylpyruvate in the chloroplast. L-Phenylalanine:2-oxoglutarate aminotransferase (EC 2.6.1.1, 2.6.1.9), encoded by ASP5 [At4g31990]. Rhea 25152, 25153; KEGG R00694; MetaNetX MNXR126234.
- Glutamate + Prephenate + 0.236111 prot_Q9SIE1 → alpha-Ketoglutarate, 2-Oxoglutarate + Arogenate in the chloroplast. L-arogenate:2-oxoglutarate aminotransferase (reversible) (EC 2.6.1.79), encoded by AAT [At2g22250]. Rhea 22880, 22881; KEGG R07276; MetaNetX MNXR149850.
- alpha-Ketoglutarate, 2-Oxoglutarate + Arogenate + 0.0708333 prot_Q9SIE1 → Glutamate + Prephenate in the chloroplast. L-arogenate:2-oxoglutarate aminotransferase (EC 2.6.1.79), encoded by AAT [At2g22250]. Rhea 22880, 22881; KEGG R07276; MetaNetX MNXR149850.
- H+, proton + Prephenate + 75.7031 prot_Q9SA96 → H2O, water + Phenylpyruvate + CO2, carbon dioxide in the chloroplast. prephenate hydro-lyase (decarboxylating; phenylpyruvate-forming) (EC 4.2.1.91, 4.2.1.51), encoded by ADT1 [At1g11790]. Rhea 21648, 21649; KEGG R01373; MetaNetX MNXR151441.
- H+, proton + Prephenate + 80.0382 prot_Q9ZUY3 → H2O, water + Phenylpyruvate + CO2, carbon dioxide in the chloroplast. prephenate hydro-lyase (decarboxylating; phenylpyruvate-forming) (EC 4.2.1.91, 4.2.1.51), encoded by PD1 [At2g27820]. Rhea 21648, 21649; KEGG R01373; MetaNetX MNXR151441.
- H+, proton + Prephenate + 73.1163 prot_Q9SSE7 → H2O, water + Phenylpyruvate + CO2, carbon dioxide in the chloroplast. prephenate hydro-lyase (decarboxylating; phenylpyruvate-forming) (EC 4.2.1.91, 4.2.1.51), encoded by ADT2 [At3g07630]. Rhea 21648, 21649; KEGG R01373; MetaNetX MNXR151441.
- H+, proton + Prephenate + 79.7309 prot_O22241 → H2O, water + Phenylpyruvate + CO2, carbon dioxide in the chloroplast. prephenate hydro-lyase (decarboxylating; phenylpyruvate-forming) (EC 4.2.1.91, 4.2.1.51), encoded by ADT4 [At3g44720]. Rhea 21648, 21649; KEGG R01373; MetaNetX MNXR151441.
- H+, proton + Prephenate + 79.7361 prot_Q9FNJ8 → H2O, water + Phenylpyruvate + CO2, carbon dioxide in the chloroplast. prephenate hydro-lyase (decarboxylating; phenylpyruvate-forming) (EC 4.2.1.91, 4.2.1.51), encoded by ADT5 [At5g22630]. Rhea 21648, 21649; KEGG R01373; MetaNetX MNXR151441.
- Prephenate + 0.000112831 prot_P42738 → Chorismate in the chloroplast. Chorismate pyruvatemutase (reversible) (EC 5.4.99.5), encoded by CM1 [At3g29200]. Rhea 13897, 13898; KEGG R01715; MetaNetX MNXR153200.
- Glutamine + Chorismate + 31.5484 prot_A0A1I9LMN9 + 33.4368 prot_P32069 + 12.636 prot_Q9FXK1 → Pyruvate + Glutamate + H+, proton + Anthranilate in the chloroplast. Chorismate pyruvate-lyase (amino-accepting) (EC 4.1.3.27), encoded by AT1G24807 [At1g24807] and ASA2 [At2g29690] and AT3G55870 [At3g55870]. Rhea 21732, 21733; KEGG R00986; MetaNetX MNXR95843. GPR curated from Uniprot stating that this enzyme is aheterotetramer, and a phylogenetic tree from an MSA of allgenes from KEGG associated to this reaction to find out whichof the genes not manually curated in Uniprot is an isoform ofwhich manually curated subunit.
- NADP+ + H+, proton + Prephenate + 0.306794 prot_standard → NADPH + 3-(4-Hydroxyphenyl)pyruvate + CO2, carbon dioxide in the chloroplast. prephenate:NADP+ oxidoreductase(decarboxylating) (EC 1.3.1.13), no gene assigned. Rhea 21640, 21641; KEGG R01730; MetaNetX MNXR146106. Imported from aragem model, gpr from Uniprot
- 2 H+, proton + Glyceraldehyde 3-phosphate + Indole + 2047.66 prot_P25269 + 1317.46 prot_Q42529 → Indoleglycerol phosphate in the chloroplast. (1S,2R)-1-C-(indol-3-yl)glycerol 3-phosphate D-glyceraldehyde-3-phosphate-lyase (reversible) (EC 4.2.1.20, 4.1.2.8), encoded by TSA1 [At3g54640] and TSB2 [At4g27070]. Rhea 14081, 14082; KEGG R02340; MetaNetX MNXR151536.
- Indoleglycerol phosphate + 924.749 prot_P25269 + 594.982 prot_Q42529 → 2 H+, proton + Glyceraldehyde 3-phosphate + Indole in the chloroplast. (1S,2R)-1-C-(indol-3-yl)glycerol 3-phosphate D-glyceraldehyde-3-phosphate-lyase (EC 4.2.1.20, 4.1.2.8), encoded by TSA1 [At3g54640] and TSB2 [At4g27070]. Rhea 14081, 14082; KEGG R02340; MetaNetX MNXR151536.
- 2 H+, proton + Glyceraldehyde 3-phosphate + Indole + 2020.87 prot_P14671 + 1317.46 prot_Q42529 → Indoleglycerol phosphate in the chloroplast. (1S,2R)-1-C-(indol-3-yl)glycerol 3-phosphate D-glyceraldehyde-3-phosphate-lyase (reversible) (EC 4.2.1.20, 4.1.2.8), encoded by TSA1 [At3g54640] and TSB1 [At5g54810]. Rhea 14081, 14082; KEGG R02340; MetaNetX MNXR151536.
- Indoleglycerol phosphate + 912.652 prot_P14671 + 594.982 prot_Q42529 → 2 H+, proton + Glyceraldehyde 3-phosphate + Indole in the chloroplast. (1S,2R)-1-C-(indol-3-yl)glycerol 3-phosphate D-glyceraldehyde-3-phosphate-lyase (EC 4.2.1.20, 4.1.2.8), encoded by TSA1 [At3g54640] and TSB1 [At5g54810]. Rhea 14081, 14082; KEGG R02340; MetaNetX MNXR151536.
- 3 H+, proton + N-(5-Phospho-D-ribosyl)anthranilate + 0.0633184 prot_Q42440 → 1-(2-Carboxyphenylamino)-1-deoxy-D-ribulose 5-phosphate in the chloroplast. N-(5-Phospho-beta-D-ribosyl)anthranilate ketol-isomerase (EC 5.3.1.24), encoded by PAI1 [At1g07780]. Rhea 21540, 21541; KEGG R03509; MetaNetX MNXR103156.
- 1-(2-Carboxyphenylamino)-1-deoxy-D-ribulose 5-phosphate + 1.11554 prot_P49572 → H2O, water + Indoleglycerol phosphate + CO2, carbon dioxide in the chloroplast. 1-(2-Carboxyphenylamino)-1-deoxy-D-ribulose-5-phosphate carboxy-lyase(cyclizing) (EC 4.1.1.48), encoded by AT2G04400 [At2g04400]. Rhea 23476, 23477; KEGG R03508; MetaNetX MNXR145290.
- Indoleglycerol phosphate + Serine + 238.894 prot_P25269 + 153.704 prot_Q42529 → H2O, water + L-Tryptophan + 2 H+, proton + Glyceraldehyde 3-phosphate in the chloroplast. L-serine hydro-lyase [adding 1-C-(indol-3-yl)glycerol 3-phosphate; L-tryptophan and glyceraldehyde-3-phosphate-forming] (EC 4.2.1.20), encoded by TSA1 [At3g54640] and TSB2 [At4g27070]. Rhea 10532, 10533; KEGG R02722; MetaNetX MNXR146414.
- 3 H+, proton + N-(5-Phospho-D-ribosyl)anthranilate + 0.0566774 prot_Q8LPI9 → 1-(2-Carboxyphenylamino)-1-deoxy-D-ribulose 5-phosphate in the chloroplast. N-(5-Phospho-beta-D-ribosyl)anthranilate ketol-isomerase (EC 5.3.1.24), encoded by PAI3 [At1g29410]. Rhea 21540, 21541; KEGG R03509; MetaNetX MNXR103156.
- 1-(2-Carboxyphenylamino)-1-deoxy-D-ribulose 5-phosphate + 0.881231 prot_A8MS79 → H2O, water + Indoleglycerol phosphate + CO2, carbon dioxide in the chloroplast. 1-(2-Carboxyphenylamino)-1-deoxy-D-ribulose-5-phosphate carboxy-lyase(cyclizing) (EC 4.1.1.48), encoded by AT5G48220 [At5g48220]. Rhea 23476, 23477; KEGG R03508; MetaNetX MNXR145290.
- Indoleglycerol phosphate + Serine + 235.769 prot_P14671 + 153.704 prot_Q42529 → H2O, water + L-Tryptophan + 2 H+, proton + Glyceraldehyde 3-phosphate in the chloroplast. L-serine hydro-lyase [adding 1-C-(indol-3-yl)glycerol 3-phosphate; L-tryptophan and glyceraldehyde-3-phosphate-forming] (EC 4.2.1.20), encoded by TSA1 [At3g54640] and TSB1 [At5g54810]. Rhea 10532, 10533; KEGG R02722; MetaNetX MNXR146414.
- 3 H+, proton + N-(5-Phospho-D-ribosyl)anthranilate + 0.0632885 prot_Q42527 → 1-(2-Carboxyphenylamino)-1-deoxy-D-ribulose 5-phosphate in the chloroplast. N-(5-Phospho-beta-D-ribosyl)anthranilate ketol-isomerase (EC 5.3.1.24), encoded by PAI2 [At5g05590]. Rhea 21540, 21541; KEGG R03509; MetaNetX MNXR103156.
- Indole + Serine + 2047.66 prot_P25269 + 1317.46 prot_Q42529 → H2O, water + L-Tryptophan in the chloroplast. L-serine hydro-lyase (adding indole; L-tryptophan-forming) (EC 4.2.1.20), encoded by TSA1 [At3g54640] and TSB2 [At4g27070]. Rhea 26434, 26435; KEGG R00674; MetaNetX MNXR146597.
- Indole + Serine + 2020.87 prot_P14671 + 1317.46 prot_Q42529 → H2O, water + L-Tryptophan in the chloroplast. L-serine hydro-lyase (adding indole; L-tryptophan-forming) (EC 4.2.1.20), encoded by TSA1 [At3g54640] and TSB1 [At5g54810]. Rhea 26434, 26435; KEGG R00674; MetaNetX MNXR146597.
- Anthranilate + 5-Phosphoribosyl 1-pyrophosphate + 2.93687 prot_Q02166 → Diphosphate, Pyrophosphate + N-(5-Phospho-D-ribosyl)anthranilate in the chloroplast. N-(5-Phospho-D-ribosyl)anthranilate:pyrophosphate phosphoribosyl-transferase (reversible) (EC 2.4.2.18), encoded by TRP1 [At5g17990]. Rhea 11768, 11769; KEGG R01073; MetaNetX MNXR190678.
- Diphosphate, Pyrophosphate + N-(5-Phospho-D-ribosyl)anthranilate + 2.93687 prot_Q02166 → Anthranilate + 5-Phosphoribosyl 1-pyrophosphate in the chloroplast. N-(5-Phospho-D-ribosyl)anthranilate:pyrophosphate phosphoribosyl-transferase (EC 2.4.2.18), encoded by TRP1 [At5g17990]. Rhea 11768, 11769; KEGG R01073; MetaNetX MNXR190678.
- Glutamine + Chorismate + 31.7586 prot_P32068 + 33.4368 prot_P32069 + 14.5881 prot_Q42565 → Pyruvate + Glutamate + H+, proton + Anthranilate in the chloroplast. Chorismate pyruvate-lyase (amino-accepting) (EC 4.1.3.27), encoded by ASB1 [At1g25220] and ASA2 [At2g29690] and ASA1 [At5g05730]. Rhea 21732, 21733; KEGG R00986; MetaNetX MNXR95843. GPR curated from Uniprot stating that this enzyme is aheterotetramer, and a phylogenetic tree from an MSA of allgenes from KEGG associated to this reaction to find out whichof the genes not manually curated in Uniprot is an isoform ofwhich manually curated subunit.
- Glutamine + Chorismate + 31.5484 prot_A0A1I9LMN9 + 33.4368 prot_P32069 + 14.5216 prot_Q9FJM5 → Pyruvate + Glutamate + H+, proton + Anthranilate in the chloroplast. Chorismate pyruvate-lyase (amino-accepting) (EC 4.1.3.27), encoded by ASA2 [At2g29690] and AT3G55870 [At3g55870] and AT5G57890 [At5g57890]. Rhea 21732, 21733; KEGG R00986; MetaNetX MNXR95843. GPR curated from Uniprot stating that this enzyme is aheterotetramer, and a phylogenetic tree from an MSA of allgenes from KEGG associated to this reaction to find out whichof the genes not manually curated in Uniprot is an isoform ofwhich manually curated subunit.
- Glutamine + Chorismate + 31.7586 prot_P32068 + 33.4368 prot_P32069 + 14.5216 prot_Q9FJM5 → Pyruvate + Glutamate + H+, proton + Anthranilate in the chloroplast. Chorismate pyruvate-lyase (amino-accepting) (EC 4.1.3.27), encoded by ASA2 [At2g29690] and ASA1 [At5g05730] and AT5G57890 [At5g57890]. Rhea 21732, 21733; KEGG R00986; MetaNetX MNXR95843. GPR curated from Uniprot stating that this enzyme is aheterotetramer, and a phylogenetic tree from an MSA of allgenes from KEGG associated to this reaction to find out whichof the genes not manually curated in Uniprot is an isoform ofwhich manually curated subunit.
- Glutamine + Chorismate + 31.5484 prot_A0A1I9LMN9 + 33.4368 prot_P32069 + 11.8257 prot_Q9FE37 → Pyruvate + Glutamate + H+, proton + Anthranilate in the chloroplast. Chorismate pyruvate-lyase (amino-accepting) (EC 4.1.3.27), encoded by AT1G24909 [At1g24909] and ASA2 [At2g29690] and AT3G55870 [At3g55870]. Rhea 21732, 21733; KEGG R00986; MetaNetX MNXR95843. GPR curated from Uniprot stating that this enzyme is aheterotetramer, and a phylogenetic tree from an MSA of allgenes from KEGG associated to this reaction to find out whichof the genes not manually curated in Uniprot is an isoform ofwhich manually curated subunit.
- Glutamine + Chorismate + 31.5484 prot_A0A1I9LMN9 + 33.4368 prot_P32069 + 11.8257 prot_Q9FE37 → Pyruvate + Glutamate + H+, proton + Anthranilate in the chloroplast. Chorismate pyruvate-lyase (amino-accepting) (EC 4.1.3.27), encoded by AT1G24909 [At1g24909] and ASA2 [At2g29690] and AT3G55870 [At3g55870]. Rhea 21732, 21733; KEGG R00986; MetaNetX MNXR95843. GPR curated from Uniprot stating that this enzyme is aheterotetramer, and a phylogenetic tree from an MSA of allgenes from KEGG associated to this reaction to find out whichof the genes not manually curated in Uniprot is an isoform ofwhich manually curated subunit.
- Glutamine + Chorismate + 31.5484 prot_A0A1I9LMN9 + 33.4368 prot_P32069 + 11.8257 prot_Q9FE37 → Pyruvate + Glutamate + H+, proton + Anthranilate in the chloroplast. Chorismate pyruvate-lyase (amino-accepting) (EC 4.1.3.27), encoded by AT1G24909 [At1g24909] and ASA2 [At2g29690] and AT3G55870 [At3g55870]. Rhea 21732, 21733; KEGG R00986; MetaNetX MNXR95843. GPR curated from Uniprot stating that this enzyme is aheterotetramer, and a phylogenetic tree from an MSA of allgenes from KEGG associated to this reaction to find out whichof the genes not manually curated in Uniprot is an isoform ofwhich manually curated subunit.
- Glutamine + Chorismate + 31.5484 prot_A0A1I9LMN9 + 33.4368 prot_P32069 + 14.5881 prot_Q42565 → Pyruvate + Glutamate + H+, proton + Anthranilate in the chloroplast. Chorismate pyruvate-lyase (amino-accepting) (EC 4.1.3.27), encoded by ASB1 [At1g25220] and ASA2 [At2g29690] and AT3G55870 [At3g55870]. Rhea 21732, 21733; KEGG R00986; MetaNetX MNXR95843. GPR curated from Uniprot stating that this enzyme is aheterotetramer, and a phylogenetic tree from an MSA of allgenes from KEGG associated to this reaction to find out whichof the genes not manually curated in Uniprot is an isoform ofwhich manually curated subunit.
- Glutamine + Chorismate + 31.7586 prot_P32068 + 33.4368 prot_P32069 + 12.636 prot_Q9FXK1 → Pyruvate + Glutamate + H+, proton + Anthranilate in the chloroplast. Chorismate pyruvate-lyase (amino-accepting) (EC 4.1.3.27), encoded by AT1G24807 [At1g24807] and ASA2 [At2g29690] and ASA1 [At5g05730]. Rhea 21732, 21733; KEGG R00986; MetaNetX MNXR95843. GPR curated from Uniprot stating that this enzyme is aheterotetramer, and a phylogenetic tree from an MSA of allgenes from KEGG associated to this reaction to find out whichof the genes not manually curated in Uniprot is an isoform ofwhich manually curated subunit.
- Glutamine + Chorismate + 31.7586 prot_P32068 + 33.4368 prot_P32069 + 11.8257 prot_Q9FE37 → Pyruvate + Glutamate + H+, proton + Anthranilate in the chloroplast. Chorismate pyruvate-lyase (amino-accepting) (EC 4.1.3.27), encoded by AT1G24909 [At1g24909] and ASA2 [At2g29690] and ASA1 [At5g05730]. Rhea 21732, 21733; KEGG R00986; MetaNetX MNXR95843. GPR curated from Uniprot stating that this enzyme is aheterotetramer, and a phylogenetic tree from an MSA of allgenes from KEGG associated to this reaction to find out whichof the genes not manually curated in Uniprot is an isoform ofwhich manually curated subunit.
- Glutamine + Chorismate + 31.7586 prot_P32068 + 33.4368 prot_P32069 + 11.8257 prot_Q9FE37 → Pyruvate + Glutamate + H+, proton + Anthranilate in the chloroplast. Chorismate pyruvate-lyase (amino-accepting) (EC 4.1.3.27), encoded by AT1G24909 [At1g24909] and ASA2 [At2g29690] and ASA1 [At5g05730]. Rhea 21732, 21733; KEGG R00986; MetaNetX MNXR95843. GPR curated from Uniprot stating that this enzyme is aheterotetramer, and a phylogenetic tree from an MSA of allgenes from KEGG associated to this reaction to find out whichof the genes not manually curated in Uniprot is an isoform ofwhich manually curated subunit.
- Glutamine + Chorismate + 31.7586 prot_P32068 + 33.4368 prot_P32069 + 11.8257 prot_Q9FE37 → Pyruvate + Glutamate + H+, proton + Anthranilate in the chloroplast. Chorismate pyruvate-lyase (amino-accepting) (EC 4.1.3.27), encoded by AT1G24909 [At1g24909] and ASA2 [At2g29690] and ASA1 [At5g05730]. Rhea 21732, 21733; KEGG R00986; MetaNetX MNXR95843. GPR curated from Uniprot stating that this enzyme is aheterotetramer, and a phylogenetic tree from an MSA of allgenes from KEGG associated to this reaction to find out whichof the genes not manually curated in Uniprot is an isoform ofwhich manually curated subunit.
- Chorismate + 2.90217e-05 prot_P42738 → Prephenate in the chloroplast. Chorismate pyruvatemutase (EC 5.4.99.5), encoded by CM1 [At3g29200]. Rhea 13897, 13898; KEGG R01715; MetaNetX MNXR153200.
- Aspartate + Prephenate + 0.217949 prot_Q9SIE1 → Oxaloacetate + Arogenate in the chloroplast. L-arogenate:2-oxoglutarate aminotransferase (reversible) (EC 2.6.1.57, 2.6.1.78), encoded by AAT [At2g22250]. Rhea 20445, 20446; KEGG R01731; MetaNetX MNXR147400. Imported from aragem model, gpr from Uniprot
- Oxaloacetate + Arogenate + 0.0283333 prot_Q9SIE1 → Aspartate + Prephenate in the chloroplast. L-arogenate:2-oxoglutarate aminotransferase (EC 2.6.1.57, 2.6.1.78), encoded by AAT [At2g22250]. Rhea 20445, 20446; KEGG R01731; MetaNetX MNXR147400. Imported from aragem model, gpr from Uniprot
- NADP+ + Arogenate + 0.134049 prot_Q9LMR3 → NADPH + L-Tyrosine + CO2, carbon dioxide in the chloroplast. L-arogenate:NADP+ oxidoreductase (EC 1.3.1.78), encoded by AT1G15710 [At1g15710]. Rhea 15417, 15418; KEGG R00733; MetaNetX MNXR106659.
- NADP+ + Arogenate + 0.238523 prot_Q944B6 → NADPH + L-Tyrosine + CO2, carbon dioxide in the chloroplast. L-arogenate:NADP+ oxidoreductase (EC 1.3.1.78), encoded by AT5G34930 [At5g34930]. Rhea 15417, 15418; KEGG R00733; MetaNetX MNXR106659.